Citrobacter_freundii_UCI_32_SEED_model (linsalrob/Genotype-Phenotype-Modeling): Streptomycin biosynthesis
Organism: Citrobacter freundii UCI 32
6 reactions and 5 genes.
The model file names no subsystems; reactions are grouped by the subsystem or pathway that their identifiers have in BiGG, VMH, KEGG or MetaCyc, so a group may be only a fragment of its pathway.

1. dTTP:alpha-D-glucose-1-phosphate thymidylyltransferase, EC 2.7.7.33
   TTP + Glucose-1-phosphate <-> dTDPglucose + PPi  (cytosol_0)
   Genes: kb|g.212103.CDS.4015

2. dTDPglucose 4,6-hydro-lyase, EC 4.2.1.46
   dTDPglucose -> dTDP-4-oxo-6-deoxy-D-glucose + H2O  (cytosol_0)
   Genes: kb|g.212103.CDS.2480 or kb|g.212103.CDS.3975

3. dTDP-4-dehydro-6-deoxy-D-glucose 3,5-epimerase, EC 5.1.3.13
   dTDP-4-oxo-6-deoxy-D-glucose -> dTDP-4-oxo-L-rhamnose  (cytosol_0)
   Genes: unknown gene

4. dTDP-6-deoxy-L-mannose:NADP+ 4-oxidoreductase, EC 1.1.1.133
   dTDP-4-oxo-L-rhamnose + H+ + NADPH -> NADP + dTDP-rhamnose  (cytosol_0)
   Genes: unknown gene

5. 1D-myo-Inositol 3-phosphate phosphahydrolase, EC 3.1.3.25
   Inositol 3-phosphate + H2O -> L-Inositol + H+ + Phosphate  (cytosol_0)
   Genes: kb|g.212103.CDS.3307

6. ATP:D-glucose 6-phosphotransferase, EC 2.7.1.1
   D-Glucose + ATP <-> D-glucose-6-phosphate + ADP  (cytosol_0)
   Genes: kb|g.212103.CDS.3514